P3_B4 (Mvgnu/glyclact): Nucleotides and nucleic acids
Organism: an organism or community that the file does not name
14 reactions and 10 genes.
The model file names no subsystems; reactions are grouped by the subsystem or pathway that their identifiers have in BiGG, VMH, KEGG or MetaCyc, so a group may be only a fragment of its pathway.

- 3 AMP + H2O ⇌ Adenosine + Phosphate in the cytosol. 3  nucleotidase  3  AMP (EC 3.1.3.6), encoded by IMMFLOJA_01456.
- 3 UMP + H2O ⇌ Phosphate + Uridine in the cytosol. 3  nucleotidase  3  UMP (EC 3.1.3.6), encoded by IMMFLOJA_01334 or IMMFLOJA_01456.
- 3 CMP + H2O ⇌ Cytidine + Phosphate in the cytosol. 3  nucleotidase  3  cMP (EC 3.1.3.6), encoded by IMMFLOJA_01334 or IMMFLOJA_01456.
- Guanosine 3 phosphate + H2O ⇌ Guanosine + Phosphate in the cytosol. 3  nucleotidase  guanosine 3  phosphate (EC 3.1.3.6), encoded by IMMFLOJA_01334 or IMMFLOJA_01456.
- ATP + Deoxycytidine → ADP + DCMP + H+ in the cytosol. Deoxycytidine kinase (EC 2.7.1.145, 2.7.1.213, 2.7.1.74), encoded by IMMFLOJA_03003 or IMMFLOJA_06189.
- ATP + Deoxyinosine → ADP + DIMP C10H12N4O7P + H+ in the cytosol. Deoxyinosine kinase, encoded by IMMFLOJA_06190.
- GTP + NAD+ → GDP + H+ + NADP+ in the cytosol. NAD kinase  GTP (EC 2.7.1.23), encoded by IMMFLOJA_03613.
- DATP + NAD+ → DADP + H+ + NADP+ in the cytosol. NAD kinase  dATP (EC 2.7.1.23), encoded by IMMFLOJA_03613.
- DGTP + NAD+ → DGDP + H+ + NADP+ in the cytosol. NAD kinase  dGTP (EC 2.7.1.23), encoded by IMMFLOJA_03613.
- DCTP + NAD+ → DCDP + H+ + NADP+ in the cytosol. NAD kinase  dCTP (EC 2.7.1.23), encoded by IMMFLOJA_03613.
- DTTP + NAD+ → DTDP + H+ + NADP+ in the cytosol. NAD kinase  dTTP (EC 2.7.1.23), encoded by IMMFLOJA_03613.
- ATP + N2-Formyl-N1-(5-phospho-D-ribosyl)glycinamide + L-Glutamine + H2O → ADP + 2-(Formamido)-N1-(5-phospho-D-ribosyl)acetamidine + L-Glutamate + 2 H+ + Phosphate in the cytosol. Phosphoribosylformylglycinamidine synthase (EC 6.3.5.3), encoded by IMMFLOJA_06205 and IMMFLOJA_06206 and IMMFLOJA_06207.
- ATP + 2-(Formamido)-N1-(5-phospho-D-ribosyl)acetamidine → ADP + 5-amino-1-(5-phospho-D-ribosyl)imidazole + H+ + Phosphate in the cytosol. Phosphoribosylaminoimidazole synthetase (EC 6.3.3.1), encoded by IMMFLOJA_06209.
- 2 H2O + O2 + Urate → Allantoin + CO2 + Hydrogen peroxide in the cytosol. Uricase (EC 1.7.3.3), no gene assigned.